Helicobacter pylori 26695 (matthiaskoenig/cy3sbml), a genome-scale metabolic model of Helicobacter pylori 26695: subsystems with one or two reactions
The model file names no subsystems; reactions are grouped by the subsystem or pathway that their identifiers have in BiGG, VMH, KEGG or MetaCyc, so a group may be only a fragment of its pathway.

1. 4HGLSD, EC 1.2.1, 1.2.1.88
   H2O + Nicotinamide adenine dinucleotide + M L 4 Hydroxyglutamate semialdehyde - <-> M L erythro 4 Hydroxyglutamate - + 2 H+ + Nicotinamide adenine dinucleotide - reduced  (cytosol)
   Genes: HP0056
Subsystem: Glyoxylate Metabolism

1. Acyl Carrier Protein Synthase, EC 3, 3.6.1.-
   H2O + Coenzyme A -> 2 H+ + Adenosine 3',5'-bisphosphate + Pantetheine 4'-phosphate  (cytosol)
   Genes: acpS
Subsystem: Vitamins and Cofactor Biosynthesis

1. Acetamide transport, extracellular
   acetamide [extracellular] <-> acetamide [cytosol]
Subsystem: Transport of unknown mechanism

1. L-alanine dehydrogenase, EC 1.4.1.1
   H2O + Nicotinamide adenine dinucleotide + L-Alanine -> Pyruvate + H+ + Nicotinamide adenine dinucleotide - reduced + Ammonium  (cytosol)
   Genes: HP1398
2. PUTA3, EC 1.2.1.88, 1.5.1.12
   H2O + L-Glutamate 5-semialdehyde + Nicotinamide adenine dinucleotide -> L-Glutamate + 2 H+ + Nicotinamide adenine dinucleotide - reduced  (cytosol)
   Genes: HP0056
Subsystem: Amino Acid Metabolism

1. N-acetylmuramoyl-L-alanine amidase, EC 3.5.1.28
   N-Acetyl-D-muramoyl-L-alanine + H2O -> N-Acetyl-D-muramoate + L-Alanine  (cytosol)
   Genes: HP0772
Subsystem: Peptidoglycan biosynthesis

1. Amidase, EC 3.5.1.4
   H2O + acetamide -> Acetate + Ammonium  (cytosol)
   Genes: amiE
2. R g - glutamyltransferase, EC 2.3.2.2
   Reduced glutathione + L-Alanine -> Cys-Gly + M 5 L Glutamyl L alanine -  (cytosol)
   Genes: HP1118
Subsystem: Other Amino Acid Metabolism

1. DHNAOT2
   all-trans-Octaprenyl diphosphate + 1,4-Dihydroxy-2-naphthoate -> Diphosphate + CO2 + H+ + 2-Demethylmenaquinone 6  (cytosol)
2. AMMQT6
   2-Demethylmenaquinone 6 + S-Adenosyl-L-methionine -> Menaquinone 6 + H+ + S-Adenosyl-L-homocysteine  (cytosol)
   Genes: ubiE
Subsystem: Menaquinone Biosynthesis

1. Anthranilate synthase 2, EC 4.1.3.27
   chorismate + Ammonium -> Pyruvate + H2O + H+ + Anthranilate  (cytosol)
   Genes: HP1282 and HP1281
Subsystem: Phenylalanine, tyrosine and tryptophan biosynthesis

1. R - arginase, EC 3.5.3.1
   H2O + L-Arginine -> Urea + Ornithine  (cytosol)
   Genes: HP1399
2. R spermine - synthase, EC 2.5.1.16, 2.5.1.22
   S-Adenosylmethioninamine + Spermidine -> H+ + M Spermine - + 5-Methylthioadenosine  (cytosol)
   Genes: speE
Subsystem: Urea cycle/amino group metabolism

1. L-asparagine transport via ABC system
   H2O [cytosol] + ATP [cytosol] + L-Asparagine [extracellular] -> L-Asparagine [cytosol] + Phosphate [cytosol] + H+ [cytosol] + ADP [cytosol]
Subsystem: ATP-driven transport

1. L-aspartate oxidase, EC 1.4.1.21
   L-Aspartate + Nicotinamide adenine dinucleotide -> 2 H+ + Nicotinamide adenine dinucleotide - reduced + Iminoaspartate  (cytosol)
Subsystem: Nicotinate and nicotinamide metabolism

1. ATP synthase (four protons for one ATP), EC 3.6.3.14
   Phosphate [cytosol] + ADP [cytosol] + 4 H+ [extracellular] <-> H2O [cytosol] + 3 H+ [cytosol] + ATP [cytosol]
   Genes: HP0828 and HP1132 and HP1136 and HP1137 and HP1212 and atpC and HP1135 and HP1133 and HP1134
2. thioredoxin reductase (NADPH), EC 1.6.4.5, 1.8.1.9
   Nicotinamide adenine dinucleotide phosphate - reduced + H+ + Oxidized thioredoxin -> Reduced thioredoxin + Nicotinamide adenine dinucleotide phosphate  (cytosol)
   Genes: HP1458 and HP0824 and HP1164 and HP0825
Subsystem: Oxidative Phosphorylation

1. R biotin acetyl CoA carboxylase - ligase, EC 6.2.1.11, 6.3.4.10, 6.3.4.11
   Biotin + H+ + ATP -> Diphosphate + M Biotinyl 5-AMP -  (cytosol)
   Genes: HP1140
Subsystem: Biotin metabolism

1. R CTP - synthase-NH3, EC 6.3.4.2
   UTP + ATP + Ammonium -> Phosphate + CTP + 2 H+ + ADP  (cytosol)
   Genes: pyrG
Subsystem: Nucleotide Metabolism

1. DCTP deaminase, EC 3.5.4.13
   H2O + CTP + H+ -> UTP + Ammonium  (cytosol)
   Genes: dcd
Subsystem: Pyrimidine metabolism

1. 2-dehydro-3-deoxy-phosphogluconate aldolase, EC 4.1.3.16, 4.1.3.42
   M 4 Hydroxy 2 oxoglutarate - <-> Pyruvate + Glyoxylate  (cytosol)
   Genes: HP1099
2. Glycolate oxidase, EC 1.1.3.15
   Glycolate + O2 -> Glyoxylate + Hydrogen peroxide  (cytosol)
   Genes: HP0509
Subsystem: Glyoxylate and dicarboxylate metabolism

1. DHORD3, EC 1.3.3.1
   Menaquinone 6 + (S)-Dihydroorotate <-> Orotate + Menaquinol 6  (cytosol)
   Genes: HP1011
Subsystem: UTP/CTP de novo Synthesis

1. R D Fructose 1 phosphate D glyceraldehyde 3 phosphate - lyase, EC 4.1.2.13
   D-Fructose 1-phosphate <-> Dihydroxyacetone phosphate + D-Glyceraldehyde  (cytosol)
   Genes: HP0176
2. GDP-L-fucose synthase, EC 1.1.1.271
   H+ + Nicotinamide adenine dinucleotide phosphate - reduced + GDP-4-dehydro-6-deoxy-D-mannose -> GDP-L-fucose + Nicotinamide adenine dinucleotide phosphate  (cytosol)
   Genes: HP0045
Subsystem: Fructose and mannose metabolism

1. FORAMD, EC 3.5.1.49
   H2O + Formamide -> Formate + Ammonium  (cytosol)
   Genes: amiF
Subsystem: Carbohydrates and related molecules

1. Glycerol-3-phosphate dehydrogenase (NAD), EC 1.1.1.8, 1.1.1.94
   Glycerol 3-phosphate + Nicotinamide adenine dinucleotide <-> H+ + Dihydroxyacetone phosphate + Nicotinamide adenine dinucleotide - reduced  (cytosol)
   Genes: gpsA
Subsystem: Glycerophospholipid metabolism

1. R galactose 1 phosphate - uridylyltransferase, EC 2.7.7.10, 2.7.7.64
   UTP + alpha-D-Galactose 1-phosphate + H+ -> Diphosphate + UDPgalactose  (cytosol)
Subsystem: Galactose metabolism

1. R - gnnuc, EC 3.2.2.1, 3.2.2.8
   H2O + Guanosine -> Guanine + D-Ribose  (cytosol)
Subsystem: Purine metabolism

1. Carboxylic acid dissociation
   H2O + CO2 <-> carbonic acid  (cytosol)
Subsystem: Nitrogen metabolism

1. HCO3 equilibration reaction, EC 4.2.1.1
   H2O + CO2 <-> H+ + Bicarbonate  (cytosol)
   Genes: HP0004 or HP1186
Subsystem: Butanoate metabolism

1. 2C-methyl-D-erythritol 2,4 cyclodiphosphate dehydratase
   H+ + 2-C-methyl-D-erythritol 2,4-cyclodiphosphate -> H2O + 1-hydroxy-2-methyl-2-(E)-butenyl 4-diphosphate  (cytosol)
   Genes: ispG
Subsystem: Polyprenyl Metabolism

1. Nitrite transport, extracellular
   Nitrite [cytosol] -> Nitrite [extracellular]
   Genes: HP0313
Subsystem: Channel-type facilitator

1. NO
   Superoxide anion + Nitric oxide -> Nitrate  (cytosol)
Subsystem: Redox Metabolism

1. NTRARz
   Reduced thioredoxin + Nitrate -> H2O + Oxidized thioredoxin + Nitrite  (cytosol)
   Genes: HP1563
Subsystem: Nitrite metabolism

1. 3-oxoacid CoA-transferase (Succinyl-CoA: acetoacetate), EC 2.8.3.5
   Succinyl-CoA + Acetoacetate -> Succinate + Acetoacetyl-CoA  (cytosol)
   Genes: HP0691 and HP0692
Subsystem: Central Metabolism

1. PDH2
   Pyruvate + H+ + Coenzyme A + FMN -> Acetyl-CoA + CO2 + Reduced FMN  (cytosol)
   Genes: porA and HP1108 and porD and HP1111
Subsystem: Glycolysis

1. PHCHGS
   H2O + H+ + M L 1 Pyrroline 3 hydroxy 5 carboxylate - <-> M L 4 Hydroxyglutamate semialdehyde -  (cytosol)
Subsystem: Glyoxylate Biosynthesis

1. Peptidoglycan subunit synthesis
   Undecaprenyl-diphospho-N-acetylmuramoyl-(N-acetylglucosamine)-L-ala-D-glu-meso-2,6-diaminopimeloyl-D-ala-D-ala -> Peptidoglycan subunit of Escherichia coli + Undecaprenyl diphosphate + H+  (cytosol)
Subsystem: Peptidoglycan Metabolism

1. phosphoribosylpyrophosphate synthetase, EC 2.7.6.1
   alpha-D-Ribose 5-phosphate + ATP <-> 5-Phospho-alpha-D-ribose 1-diphosphate + H+ + AMP  (cytosol)
   Genes: HP0742
Subsystem: Histidine metabolism

1. PSP - D, EC 3.1.3.3
   H2O + D-O-Phosphoserine -> D-Serine + Phosphate  (cytosol)
   Genes: HP0652
Subsystem: Amino acids and related molecules

1. RFAC - HP
   ADP-L-glycero-D-manno-heptose + ATP -> ADP-L-glycero-D-manno-heptose-7-phosphate + H+ + ADP  (cytosol)
Subsystem: LPS Biosynthesis - adphep

1. Succinate:fumarate antiporter
   Succinate [cytosol] + Fumarate [extracellular] <-> Fumarate [cytosol] + Succinate [extracellular]
   Genes: HP0724
Subsystem: FUM transport

1. THZSN
   1-deoxy-D-xylulose + L-Cysteine + L-Tyrosine -> CO2 + 4-Hydroxy-benzyl alcohol + 4-Methyl-5-(2-hydroxyethyl)-thiazole + Pyruvate + Ammonium + H2O + H+  (cytosol)
   Genes: HP0814
Subsystem: Thiamin Biosynthesis

1. TMDSf, EC 2.1.1.45
   5,10-Methylenetetrahydrofolate + dUMP + Reduced FMN -> dTMP + FMN + 5,6,7,8-Tetrahydrofolate  (cytosol)
   Genes: thyX
Subsystem: Nucleotide interconversion

1. UAGDP2
   UTP + H+ + D-Glucosamine 1-phosphate -> Diphosphate + UDP-glucosamine  (cytosol)
   Genes: glmU
Subsystem: Aminosugar metabolism

1. uroporphyrinogen decarboxylase (uroporphyrinogen I), EC 4.1.1.37
   4 H+ + Uroporphyrinogen I -> 4 CO2 + Coproporphyrinogen I  (cytosol)
   Genes: hemE
Subsystem: Porphyrin and chlorophyll metabolism

1. urease, EC 3.5.1.5
   H2O + 2 H+ + Urea -> CO2 + 2 Ammonium  (cytosol)
   Genes: ureE and HP0067 and HP0069 and HP0068 and HP0073 and ureB
Subsystem: UREA CYCLE